Biosynthesis of amino acids - Synechococcus sp. WH 8103
KEGG pathway synw01230
Organism: Synechococcus sp. WH 8103 (Prokaryotes > Bacteria > Cyanobacteriota > Synechococcus)
Projected from a reference pathway through KEGG orthologs, so not all of it need apply to this organism.
Class: Pathway map

This map presents a modular architecture of the biosynthesis pathways of twenty amino acids, which may be viewed as consisting of the core part and its extensions. The core part is the KEGG module for conversion of three-carbon compounds from glyceraldehyde-3P to pyruvate, together with the pathways around serine and glycine. This KEGG module is the most conserved one in the KEGG MODULE database and is found in almost all the completely sequenced genomes. The extensions are the pathways containing the reaction modules RM001, RM033, RM032, and RM002 for biosynthesis of branched-chain amino acids (left) and basic amino acids (bottom), and the pathways for biosynthesis of histidine and aromatic amino acids (top right). It is interesting to note that the so-called essential amino acids that cannot be synthesized in human and other organisms generally appear in these extensions. Furthermore, the bottom extension of basic amino acids appears to be most divergent containing multiple pathways for lysine biosynthesis and multiple gene sets for arginine biosynthesis.

Valine/isoleucine biosynthesis, pyruvate => valine / 2-oxobutanoate => isoleucine (module M00019, complete in this genome)
1) Pyruvate => (S)-2-Acetolactate. (S)-2-Acetolactate + CO2 <=> 2 Pyruvate (R00226, EC 2.2.1.6). Catalysed by acetolactate synthase I/II/III large subunit: ilvB2 (SynWH8103_00508), ilvB (SynWH8103_01998); acetolactate synthase I/III small subunit: ilvN (SynWH8103_00779).
2) (S)-2-Acetolactate <=> 3-Hydroxy-3-methyl-2-oxobutanoic acid (R05071, EC 1.1.1.86). Catalysed by ketol-acid reductoisomerase: ilvC (SynWH8103_01881).
3) 3-Hydroxy-3-methyl-2-oxobutanoic acid => (R)-2,3-Dihydroxy-3-methylbutanoate. (R)-2,3-Dihydroxy-3-methylbutanoate + NADP+ <=> 3-Hydroxy-3-methyl-2-oxobutanoic acid + NADPH + H+ (R04440, EC 1.1.1.86). Catalysed by ketol-acid reductoisomerase: ilvC.
* Alternative to steps 2-3: (S)-2-Acetolactate => (R)-2,3-Dihydroxy-3-methylbutanoate. (R)-2,3-Dihydroxy-3-methylbutanoate + NADP+ <=> (S)-2-Acetolactate + NADPH + H+ (R04439, EC 1.1.1.86). Catalysed by ketol-acid reductoisomerase: ilvC.
4) (R)-2,3-Dihydroxy-3-methylbutanoate => 3-Methyl-2-oxobutanoic acid. (R)-2,3-Dihydroxy-3-methylbutanoate <=> 3-Methyl-2-oxobutanoic acid + H2O (R04441, EC 4.2.1.9). Catalysed by dihydroxy-acid dehydratase: ilvD (SynWH8103_01258).
5) 3-Methyl-2-oxobutanoic acid <=> L-Valine. L-Valine + 2-Oxoglutarate <=> 3-Methyl-2-oxobutanoic acid + L-Glutamate (R01214, EC 2.6.1.42). Catalysed by branched-chain amino acid aminotransferase: ilvE (SynWH8103_01376).
6) New starting compound: 2-Oxobutanoate => (S)-2-Aceto-2-hydroxybutanoate. Pyruvate + 2-Oxobutanoate <=> (S)-2-Aceto-2-hydroxybutanoate + CO2 (R08648, EC 2.2.1.6). Catalysed by acetolactate synthase I/II/III large subunit: ilvB2, ilvB; acetolactate synthase I/III small subunit: ilvN.
7) (S)-2-Aceto-2-hydroxybutanoate <=> (R)-3-Hydroxy-3-methyl-2-oxopentanoate (R05069, EC 1.1.1.86). Catalysed by ketol-acid reductoisomerase: ilvC.
8) (R)-3-Hydroxy-3-methyl-2-oxopentanoate => (R)-2,3-Dihydroxy-3-methylpentanoate. (R)-2,3-Dihydroxy-3-methylpentanoate + NADP+ <=> (R)-3-Hydroxy-3-methyl-2-oxopentanoate + NADPH + H+ (R05068, EC 1.1.1.86). Catalysed by ketol-acid reductoisomerase: ilvC.
9) (R)-2,3-Dihydroxy-3-methylpentanoate => (S)-3-Methyl-2-oxopentanoic acid. (R)-2,3-Dihydroxy-3-methylpentanoate <=> (S)-3-Methyl-2-oxopentanoic acid + H2O (R05070, EC 4.2.1.9). Catalysed by dihydroxy-acid dehydratase: ilvD.
10) (S)-3-Methyl-2-oxopentanoic acid <=> L-Isoleucine. L-Isoleucine + 2-Oxoglutarate <=> (S)-3-Methyl-2-oxopentanoic acid + L-Glutamate (R02199, EC 2.6.1.42). Catalysed by branched-chain amino acid aminotransferase: ilvE.

Lysine biosynthesis, DAP aminotransferase pathway, aspartate => lysine (module M00527, complete in this genome)
1) L-Aspartate => 4-Phospho-L-aspartate. ATP + L-Aspartate <=> ADP + 4-Phospho-L-aspartate (R00480, EC 2.7.2.4). Catalysed by aspartate kinase: SynWH8103_00072.
2) 4-Phospho-L-aspartate => L-Aspartate 4-semialdehyde. L-Aspartate 4-semialdehyde + Orthophosphate + NADP+ <=> 4-Phospho-L-aspartate + NADPH + H+ (R02291, EC 1.2.1.11). Catalysed by aspartate-semialdehyde dehydrogenase: asd (SynWH8103_00068).
3) L-Aspartate 4-semialdehyde => (2S,4S)-4-Hydroxy-2,3,4,5-tetrahydrodipicolinate. L-Aspartate 4-semialdehyde + Pyruvate <=> (2S,4S)-4-Hydroxy-2,3,4,5-tetrahydrodipicolinate + H2O (R10147, EC 4.3.3.7). Catalysed by 4-hydroxy-tetrahydrodipicolinate synthase: dapA (SynWH8103_00069).
4) (2S,4S)-4-Hydroxy-2,3,4,5-tetrahydrodipicolinate => 2,3,4,5-Tetrahydrodipicolinate. 2,3,4,5-Tetrahydrodipicolinate + NAD+ + H2O <=> (2S,4S)-4-Hydroxy-2,3,4,5-tetrahydrodipicolinate + NADH + H+ (R04198, EC 1.17.1.8). Catalysed by 4-hydroxy-tetrahydrodipicolinate reductase: dapB (SynWH8103_00931). Alternatively: 2,3,4,5-Tetrahydrodipicolinate + NADP+ + H2O <=> (2S,4S)-4-Hydroxy-2,3,4,5-tetrahydrodipicolinate + NADPH + H+ (R04199, EC 1.17.1.8). Catalysed by 4-hydroxy-tetrahydrodipicolinate reductase: dapB.
5) 2,3,4,5-Tetrahydrodipicolinate => LL-2,6-Diaminoheptanedioate. LL-2,6-Diaminoheptanedioate + 2-Oxoglutarate <=> 2,3,4,5-Tetrahydrodipicolinate + L-Glutamate + H2O (R07613, EC 2.6.1.83). Catalysed by LL-diaminopimelate aminotransferase: SynWH8103_02466.
6) LL-2,6-Diaminoheptanedioate <=> meso-2,6-Diaminoheptanedioate (R02735, EC 5.1.1.7). Catalysed by diaminopimelate epimerase: dapF (SynWH8103_01391).
7) meso-2,6-Diaminoheptanedioate => L-Lysine. meso-2,6-Diaminoheptanedioate <=> L-Lysine + CO2 (R00451, EC 4.1.1.20). Catalysed by diaminopimelate decarboxylase: lysA (SynWH8103_01070).

Glycolysis, core module involving three-carbon compounds (module M00002, complete in this genome)
1) Glycerone phosphate <=> D-Glyceraldehyde 3-phosphate. D-Glyceraldehyde 3-phosphate <=> Glycerone phosphate (R01015, EC 5.3.1.1). Catalysed by triosephosphate isomerase (TIM): tpiA (SynWH8103_00935).
2) D-Glyceraldehyde 3-phosphate <=> 3-Phospho-D-glyceroyl phosphate. D-Glyceraldehyde 3-phosphate + Orthophosphate + NAD+ <=> 3-Phospho-D-glyceroyl phosphate + NADH + H+ (R01061, EC 1.2.1.59). Catalysed by glyceraldehyde-3-phosphate dehydrogenase (NAD(P)+) (phosphorylating): gap2 (SynWH8103_00029). Alternatively: D-Glyceraldehyde 3-phosphate + Orthophosphate + NADP+ <=> 3-Phospho-D-glyceroyl phosphate + NADPH + H+ (R01063, EC 1.2.1.59). Catalysed by glyceraldehyde-3-phosphate dehydrogenase (NAD(P)+) (phosphorylating): gap2.
3) 3-Phospho-D-glyceroyl phosphate <=> 3-Phospho-D-glycerate. ATP + 3-Phospho-D-glycerate <=> ADP + 3-Phospho-D-glyceroyl phosphate (R01512, EC 2.7.2.3). Catalysed by phosphoglycerate kinase: pgk (SynWH8103_02672).
4) 3-Phospho-D-glycerate <=> 2-Phospho-D-glycerate. 2-Phospho-D-glycerate <=> 3-Phospho-D-glycerate (R01518, EC 5.4.2.12). Catalysed by 2,3-bisphosphoglycerate-independent phosphoglycerate mutase: gpmI (SynWH8103_00598).
5) 2-Phospho-D-glycerate <=> Phosphoenolpyruvate. 2-Phospho-D-glycerate <=> Phosphoenolpyruvate + H2O (R00658, EC 4.2.1.11). Catalysed by enolase 1/2/3: eno (SynWH8103_02696).
6) Phosphoenolpyruvate => Pyruvate. ATP + Pyruvate <=> ADP + Phosphoenolpyruvate (R00200, EC 2.7.1.40). Catalysed by pyruvate kinase: pyk (SynWH8103_01438).

Threonine biosynthesis, aspartate => homoserine => threonine (module M00018, complete in this genome)
1) L-Aspartate => 4-Phospho-L-aspartate. Reaction R00480 (SynWH8103_00072), as in step 1 of module M00527.
2) 4-Phospho-L-aspartate => L-Aspartate 4-semialdehyde. Reaction R02291 (asd), as in step 2 of module M00527.
3) L-Aspartate 4-semialdehyde => L-Homoserine. L-Homoserine + NAD+ <=> L-Aspartate 4-semialdehyde + NADH + H+ (R01773, EC 1.1.1.3). Catalysed by homoserine dehydrogenase: SynWH8103_00813. Alternatively: L-Homoserine + NADP+ <=> L-Aspartate 4-semialdehyde + NADPH + H+ (R01775, EC 1.1.1.3). Catalysed by homoserine dehydrogenase: SynWH8103_00813.
4) L-Homoserine => O-Phospho-L-homoserine. ATP + L-Homoserine <=> ADP + O-Phospho-L-homoserine (R01771, EC 2.7.1.39). Catalysed by homoserine kinase: thrB (SynWH8103_01678).
5) O-Phospho-L-homoserine => L-Threonine. O-Phospho-L-homoserine + H2O <=> L-Threonine + Orthophosphate (R01466, EC 4.2.3.1). Catalysed by threonine synthase: thrC (SynWH8103_02916).

Ornithine biosynthesis, glutamate => ornithine (module M00028, complete in this genome)
1) L-Glutamate => N-Acetyl-L-glutamate. Acetyl-CoA + L-Glutamate <=> CoA + N-Acetyl-L-glutamate (R00259, EC 2.3.1.1). Catalysed by glutamate N-acetyltransferase / amino-acid N-acetyltransferase: argJ (SynWH8103_02701).
2) N-Acetyl-L-glutamate => N-Acetyl-L-glutamate 5-phosphate. ATP + N-Acetyl-L-glutamate <=> ADP + N-Acetyl-L-glutamate 5-phosphate (R02649, EC 2.7.2.8). Catalysed by acetylglutamate kinase: argB (SynWH8103_02035).
3) N-Acetyl-L-glutamate 5-phosphate => N-Acetyl-L-glutamate 5-semialdehyde. N-Acetyl-L-glutamate 5-semialdehyde + Orthophosphate + NADP+ <=> N-Acetyl-L-glutamate 5-phosphate + NADPH + H+ (R03443, EC 1.2.1.38). Catalysed by N-acetyl-gamma-glutamyl-phosphate reductase: argC (SynWH8103_01399).
4) N-Acetyl-L-glutamate 5-semialdehyde => N-Acetylornithine. N-Acetylornithine + 2-Oxoglutarate <=> N-Acetyl-L-glutamate 5-semialdehyde + L-Glutamate (R02283, EC 2.6.1.11). Catalysed by acetylornithine/N-succinyldiaminopimelate aminotransferase: argD (SynWH8103_01864).
5) N-Acetylornithine => L-Ornithine. N-Acetylornithine + L-Glutamate <=> L-Ornithine + N-Acetyl-L-glutamate (R02282, EC 2.3.1.35). Catalysed by glutamate N-acetyltransferase / amino-acid N-acetyltransferase: argJ.

Pentose phosphate pathway, non-oxidative phase, fructose-6P => ribose-5P (module M00007, complete in this genome)
1) D-Fructose 6-phosphate + D-Glyceraldehyde 3-phosphate <=> D-Erythrose 4-phosphate + D-Xylulose 5-phosphate (R01067, EC 2.2.1.1). Catalysed by transketolase: tktA (SynWH8103_00158).
2) D-Erythrose 4-phosphate + D-Fructose 6-phosphate <=> Sedoheptulose 7-phosphate + D-Glyceraldehyde 3-phosphate. Sedoheptulose 7-phosphate + D-Glyceraldehyde 3-phosphate <=> D-Erythrose 4-phosphate + D-Fructose 6-phosphate (R08575, EC 2.2.1.2). Catalysed by transaldolase: tal (SynWH8103_02013).
3) Sedoheptulose 7-phosphate + D-Glyceraldehyde 3-phosphate <=> D-Ribose 5-phosphate + D-Xylulose 5-phosphate (R01641, EC 2.2.1.1). Catalysed by transketolase: tktA.
4) D-Xylulose 5-phosphate <=> D-Ribulose 5-phosphate. D-Ribulose 5-phosphate <=> D-Xylulose 5-phosphate (R01529, EC 5.1.3.1). Catalysed by ribulose-phosphate 3-epimerase: rpe (SynWH8103_01250).
5) D-Ribulose 5-phosphate <=> D-Ribose 5-phosphate. D-Ribose 5-phosphate <=> D-Ribulose 5-phosphate (R01056, EC 5.3.1.6). Catalysed by ribose 5-phosphate isomerase A: rpiA (SynWH8103_00704).

Citrate cycle, first carbon oxidation, oxaloacetate => 2-oxoglutarate (module M00010, complete in this genome)
1) Oxaloacetate + Acetyl-CoA => Citrate. Citrate + CoA <=> Acetyl-CoA + H2O + Oxaloacetate (R00351, EC 2.3.3.1, 2.3.3.5). Catalysed by citrate synthase: gltA (SynWH8103_02613).
2) Citrate => Isocitrate. Citrate <=> cis-Aconitate + H2O (R01325, EC 4.2.1.3). Catalysed by aconitate hydratase 2 / 2-methylisocitrate dehydratase: acnB (SynWH8103_02890). Then: Isocitrate <=> cis-Aconitate + H2O (R01900, EC 4.2.1.3). Catalysed by aconitate hydratase 2 / 2-methylisocitrate dehydratase: acnB. Alternatively: Citrate <=> Isocitrate (R01324, EC 4.2.1.3). Catalysed by aconitate hydratase 2 / 2-methylisocitrate dehydratase: acnB.
3) Isocitrate => 2-Oxoglutarate. Isocitrate + NADP+ <=> Oxalosuccinate + NADPH + H+ (R01899, EC 1.1.1.42). Catalysed by isocitrate dehydrogenase: icd (SynWH8103_00186). Then: Oxalosuccinate <=> 2-Oxoglutarate + CO2 (R00268, EC 1.1.1.42). Catalysed by isocitrate dehydrogenase: icd. Alternatively: Isocitrate + NADP+ <=> 2-Oxoglutarate + CO2 + NADPH + H+ (R00267, EC 1.1.1.42). Catalysed by isocitrate dehydrogenase: icd.

Proline biosynthesis, glutamate => proline (module M00015, complete in this genome)
1) L-Glutamate => L-Glutamyl 5-phosphate. ATP + L-Glutamate <=> ADP + L-Glutamyl 5-phosphate (R00239, EC 2.7.2.11). Catalysed by glutamate 5-kinase: proB (SynWH8103_00893).
2) L-Glutamyl 5-phosphate => L-Glutamate 5-semialdehyde. L-Glutamate 5-semialdehyde + Orthophosphate + NADP+ <=> L-Glutamyl 5-phosphate + NADPH + H+ (R03313, EC 1.2.1.41). Catalysed by glutamate-5-semialdehyde dehydrogenase: proA (SynWH8103_01683).
3) L-Glutamate 5-semialdehyde => (S)-1-Pyrroline-5-carboxylate. L-Glutamate 5-semialdehyde <=> (S)-1-Pyrroline-5-carboxylate + H2O (R03314). Non-enzymatic.
4) (S)-1-Pyrroline-5-carboxylate => L-Proline. L-Proline + NADP+ <=> (S)-1-Pyrroline-5-carboxylate + NADPH + H+ (R01251, EC 1.5.1.2). Catalysed by pyrroline-5-carboxylate reductase: proC (SynWH8103_00760).

Arginine biosynthesis, ornithine => arginine (module M00844, complete in this genome)
1) Carbamoyl phosphate + L-Ornithine => L-Citrulline. Carbamoyl phosphate + L-Ornithine <=> Orthophosphate + L-Citrulline (R01398, EC 2.1.3.3). Catalysed by ornithine carbamoyltransferase: argF (SynWH8103_01791).
2) L-Citrulline + L-Aspartate => N-(L-Arginino)succinate. ATP + L-Citrulline + L-Aspartate <=> AMP + Diphosphate + N-(L-Arginino)succinate (R01954, EC 6.3.4.5). Catalysed by argininosuccinate synthase: argG (SynWH8103_02901).
3) N-(L-Arginino)succinate => L-Arginine + Fumarate. N-(L-Arginino)succinate <=> Fumarate + L-Arginine (R01086, EC 4.3.2.1). Catalysed by argininosuccinate lyase: argH (SynWH8103_00013).

Cysteine biosynthesis, serine => cysteine (module M00021, complete in this genome)
1) L-Serine => O-Acetyl-L-serine. L-Serine + Acetyl-CoA <=> O-Acetyl-L-serine + CoA (R00586, EC 2.3.1.30). Catalysed by serine O-acetyltransferase: cysE (SynWH8103_00093).
2) O-Acetyl-L-serine + Hydrogen sulfide => L-Cysteine. O-Acetyl-L-serine + Hydrogen sulfide <=> L-Cysteine + Acetate (R00897, EC 2.5.1.47). Catalysed by cysteine synthase: cysK (SynWH8103_00771), cysK (SynWH8103_02553).

Methionine biosynthesis, aspartate => homoserine => methionine (module M00017, partly present)
1) L-Aspartate => 4-Phospho-L-aspartate. Reaction R00480 (SynWH8103_00072), as in step 1 of module M00527.
2) 4-Phospho-L-aspartate => L-Aspartate 4-semialdehyde. Reaction R02291 (asd), as in step 2 of module M00527.
3) L-Aspartate 4-semialdehyde => L-Homoserine. Reaction R01773 (SynWH8103_00813), as in step 3 of module M00018. Alternatively: Reaction R01775 (SynWH8103_00813), as in step 3 of module M00018.
4) L-Homoserine => O-Succinyl-L-homoserine. Succinyl-CoA + L-Homoserine <=> CoA + O-Succinyl-L-homoserine (R01777, EC 2.3.1.46). Catalysed by homoserine O-succinyltransferase/O-acetyltransferase: SynWH8103_00966.
5) O-Succinyl-L-homoserine => L-Cystathionine. O-Succinyl-L-homoserine + L-Cysteine <=> L-Cystathionine + Succinate (R03260, EC 2.5.1.48). Catalysed by cystathionine gamma-synthase: metB (SynWH8103_00772).
6) From the product of step 3: L-Homoserine => O-Phospho-L-homoserine. Reaction R01771 (thrB), as in step 4 of module M00018.
7) O-Phospho-L-homoserine => L-Cystathionine. Reaction R13363. No gene is listed for this step.
8) L-Cystathionine => L-Homocysteine. Reaction R01286. No gene is listed for this step.
9) L-Homocysteine => L-Methionine. 5-Methyltetrahydrofolate + L-Homocysteine <=> Tetrahydrofolate + L-Methionine (R00946, EC 2.1.1.13). Catalysed by 5-methyltetrahydrofolate--homocysteine methyltransferase: metH (SynWH8103_01375).

Histidine biosynthesis, PRPP => histidine (module M00026, partly present)
1) 5-Phospho-alpha-D-ribose 1-diphosphate => 1-(5-Phospho-D-ribosyl)-ATP. 1-(5-Phospho-D-ribosyl)-ATP + Diphosphate <=> ATP + 5-Phospho-alpha-D-ribose 1-diphosphate (R01071, EC 2.4.2.17). Catalysed by ATP phosphoribosyltransferase: hisG (SynWH8103_01742); ATP phosphoribosyltransferase regulatory subunit: hisZ (SynWH8103_01415).
2) 1-(5-Phospho-D-ribosyl)-ATP => Phosphoribosyl-AMP. 1-(5-Phospho-D-ribosyl)-ATP + H2O <=> Phosphoribosyl-AMP + Diphosphate (R04035, EC 3.6.1.31). Catalysed by phosphoribosyl-AMP cyclohydrolase / phosphoribosyl-ATP pyrophosphohydrolase: hisE (SynWH8103_01704).
3) Phosphoribosyl-AMP => 5-(5-Phospho-D-ribosylaminoformimino)-1-(5-phosphoribosyl)-imidazole-4-carboxamide. Phosphoribosyl-AMP + H2O <=> 5-(5-Phospho-D-ribosylaminoformimino)-1-(5-phosphoribosyl)-imidazole-4-carboxamide (R04037, EC 3.5.4.19). Catalysed by phosphoribosyl-AMP cyclohydrolase / phosphoribosyl-ATP pyrophosphohydrolase: hisE.
4) 5-(5-Phospho-D-ribosylaminoformimino)-1-(5-phosphoribosyl)-imidazole-4-carboxamide <=> N-(5'-Phospho-D-1'-ribulosylformimino)-5-amino-1-(5''-phospho-D-ribosyl)-4-imidazolecarboxamide (R04640, EC 5.3.1.16). Catalysed by phosphoribosylformimino-5-aminoimidazole carboxamide ribotide isomerase: hisA (SynWH8103_00884).
5) N-(5'-Phospho-D-1'-ribulosylformimino)-5-amino-1-(5''-phospho-D-ribosyl)-4-imidazolecarboxamide => D-erythro-1-(Imidazol-4-yl)glycerol 3-phosphate. N-(5'-Phospho-D-1'-ribulosylformimino)-5-amino-1-(5''-phospho-D-ribosyl)-4-imidazolecarboxamide + L-Glutamine <=> D-erythro-1-(Imidazol-4-yl)glycerol 3-phosphate + 1-(5'-Phosphoribosyl)-5-amino-4-imidazolecarboxamide + L-Glutamate (R04558, EC 4.3.2.10). Catalysed by imidazole glycerol-phosphate synthase subunit HisF: SynWH8103_00494, SynWH8103_00527, hisF (SynWH8103_01906); imidazole glycerol-phosphate synthase subunit HisH: hisH2 (SynWH8103_00495), hisH3 (SynWH8103_00526), hisH (SynWH8103_00824).
6) D-erythro-1-(Imidazol-4-yl)glycerol 3-phosphate => 3-(Imidazol-4-yl)-2-oxopropyl phosphate. D-erythro-1-(Imidazol-4-yl)glycerol 3-phosphate <=> 3-(Imidazol-4-yl)-2-oxopropyl phosphate + H2O (R03457, EC 4.2.1.19). Catalysed by imidazoleglycerol-phosphate dehydratase: hisB (SynWH8103_00246).
7) 3-(Imidazol-4-yl)-2-oxopropyl phosphate => L-Histidinol phosphate. L-Histidinol phosphate + 2-Oxoglutarate <=> 3-(Imidazol-4-yl)-2-oxopropyl phosphate + L-Glutamate (R03243, EC 2.6.1.9). Catalysed by histidinol-phosphate aminotransferase: SynWH8103_02660.
8) L-Histidinol phosphate => L-Histidinol. Reaction R03013. No gene is listed for this step.
9) L-Histidinol => L-Histidinal. L-Histidinol + NAD+ <=> L-Histidinal + NADH + H+ (R03012, EC 1.1.1.23). Catalysed by histidinol dehydrogenase: hisD (SynWH8103_00703).
10) L-Histidinal => L-Histidine. L-Histidinal + H2O + NAD+ <=> L-Histidine + NADH + H+ (R01163, EC 1.1.1.23). Catalysed by histidinol dehydrogenase: hisD.

Shikimate pathway, phosphoenolpyruvate + erythrose-4P => chorismate (module M00022, partly present)
1) Phosphoenolpyruvate + D-Erythrose 4-phosphate => 2-Dehydro-3-deoxy-D-arabino-heptonate 7-phosphate. Phosphoenolpyruvate + D-Erythrose 4-phosphate + H2O <=> 2-Dehydro-3-deoxy-D-arabino-heptonate 7-phosphate + Orthophosphate (R01826, EC 2.5.1.54). Catalysed by 3-deoxy-7-phosphoheptulonate synthase: SynWH8103_02889.
2) 2-Dehydro-3-deoxy-D-arabino-heptonate 7-phosphate => 3-Dehydroquinate. 2-Dehydro-3-deoxy-D-arabino-heptonate 7-phosphate <=> 3-Dehydroquinate + Orthophosphate (R03083, EC 4.2.3.4). Catalysed by 3-dehydroquinate synthase: aroB (SynWH8103_01455).
3) 3-Dehydroquinate => 3-Dehydroshikimate. 3-Dehydroquinate <=> 3-Dehydroshikimate + H2O (R03084, EC 4.2.1.10). Catalysed by 3-dehydroquinate dehydratase II: aroQ (SynWH8103_02213).
4) 3-Dehydroshikimate => Shikimate. Reaction R02413. No gene is listed for this step.
5) Shikimate => Shikimate 3-phosphate. ATP + Shikimate <=> ADP + Shikimate 3-phosphate (R02412, EC 2.7.1.71). Catalysed by shikimate kinase: aroK (SynWH8103_02532).
6) Shikimate 3-phosphate => 5-O-(1-Carboxyvinyl)-3-phosphoshikimate. Phosphoenolpyruvate + Shikimate 3-phosphate <=> Orthophosphate + 5-O-(1-Carboxyvinyl)-3-phosphoshikimate (R03460, EC 2.5.1.19). Catalysed by 3-phosphoshikimate 1-carboxyvinyltransferase: aroA (SynWH8103_01136).
7) 5-O-(1-Carboxyvinyl)-3-phosphoshikimate => Chorismate. 5-O-(1-Carboxyvinyl)-3-phosphoshikimate <=> Chorismate + Orthophosphate (R01714, EC 4.2.3.5). Catalysed by chorismate synthase: aroC (SynWH8103_00337).

Tryptophan biosynthesis, chorismate => tryptophan (module M00023, partly present)
1) Chorismate => Anthranilate. Chorismate + Ammonia <=> Anthranilate + Pyruvate + H2O (R00985, EC 4.1.3.27). Catalysed by anthranilate synthase component I: trpE (SynWH8103_02352). Alternatively: Chorismate + L-Glutamine <=> Anthranilate + Pyruvate + L-Glutamate (R00986, EC 4.1.3.27). Catalysed by anthranilate synthase component I: trpE.
2) Anthranilate => N-(5-Phospho-D-ribosyl)anthranilate. N-(5-Phospho-D-ribosyl)anthranilate + Diphosphate <=> Anthranilate + 5-Phospho-alpha-D-ribose 1-diphosphate (R01073, EC 2.4.2.18). Catalysed by anthranilate phosphoribosyltransferase: trpD2 (SynWH8103_01159).
3) N-(5-Phospho-D-ribosyl)anthranilate <=> 1-(2-Carboxyphenylamino)-1-deoxy-D-ribulose 5-phosphate (R03509, EC 5.3.1.24). Catalysed by phosphoribosylanthranilate isomerase: SynWH8103_01984.
4) 1-(2-Carboxyphenylamino)-1-deoxy-D-ribulose 5-phosphate => Indoleglycerol phosphate. 1-(2-Carboxyphenylamino)-1-deoxy-D-ribulose 5-phosphate <=> Indoleglycerol phosphate + CO2 + H2O (R03508, EC 4.1.1.48). Catalysed by indole-3-glycerol phosphate synthase: trpC (SynWH8103_01857).
5) Indoleglycerol phosphate => L-Tryptophan. L-Serine + Indoleglycerol phosphate <=> L-Tryptophan + D-Glyceraldehyde 3-phosphate + H2O (R02722, EC 4.2.1.20). Catalysed by tryptophan synthase alpha chain: trpA (SynWH8103_01717); tryptophan synthase beta chain: trpB (SynWH8103_02618).

Phenylalanine biosynthesis, chorismate => phenylpyruvate => phenylalanine (module M00024, partly present)
1) Chorismate <=> Prephenate (R01715, EC 5.4.99.5). Catalysed by chorismate mutase: aroH (SynWH8103_02143).
2) Prephenate => Phenylpyruvate. Prephenate <=> Phenylpyruvate + H2O + CO2 (R01373, EC 4.2.1.51). Catalysed by prephenate dehydratase: SynWH8103_02460.
3) Phenylpyruvate => L-Phenylalanine. L-Phenylalanine + 2-Oxoglutarate <=> Phenylpyruvate + L-Glutamate (R00694, EC 2.6.1.1, 2.6.1.9). Catalysed by aspartate aminotransferase: aspC (SynWH8103_01314); histidinol-phosphate aminotransferase: SynWH8103_02660.

Isoleucine biosynthesis, pyruvate => 2-oxobutanoate (module M00535, partly present)
1) Pyruvate => (R)-2-Methylmalate. Reaction R07399. No gene is listed for this step.
2) (R)-2-Methylmalate => 2-Methylmaleate. (R)-2-Methylmalate <=> 2-Methylmaleate + H2O (R03896, EC 4.2.1.35). Catalysed by 3-isopropylmalate/(R)-2-methylmalate dehydratase large subunit: leuC (SynWH8103_00286); 3-isopropylmalate/(R)-2-methylmalate dehydratase small subunit: SynWH8103_00287.
3) 2-Methylmaleate => D-erythro-3-Methylmalate. 2-Methylmaleate + H2O <=> D-erythro-3-Methylmalate (R03898, EC 4.2.1.35). Catalysed by 3-isopropylmalate/(R)-2-methylmalate dehydratase large subunit: leuC; 3-isopropylmalate/(R)-2-methylmalate dehydratase small subunit: SynWH8103_00287.
4) D-erythro-3-Methylmalate => 2-Oxobutanoate. 2-Oxobutanoate + CO2 + NADH + H+ <=> D-erythro-3-Methylmalate + NAD+ (R00994, EC 1.1.1.85). Catalysed by 3-isopropylmalate dehydrogenase: leuB (SynWH8103_00895).

Further reactions
* N-Succinyl-2-L-amino-6-oxoheptanedioate => N-Succinyl-LL-2,6-diaminoheptanedioate. N-Succinyl-LL-2,6-diaminoheptanedioate + 2-Oxoglutarate <=> N-Succinyl-2-L-amino-6-oxoheptanedioate + L-Glutamate (R04475, EC 2.6.1.17). Catalysed by acetylornithine/N-succinyldiaminopimelate aminotransferase: argD.
* L-Threonine => 2-Oxobutanoate. L-Threonine <=> 2-Oxobutanoate + Ammonia (R00996, EC 4.3.1.19). Catalysed by threonine dehydratase: ilvA (SynWH8103_01433).
* L-Methionine => S-Adenosyl-L-methionine. Orthophosphate + Diphosphate + S-Adenosyl-L-methionine <=> ATP + L-Methionine + H2O (R00177, EC 2.5.1.6). Catalysed by S-adenosylmethionine synthetase: metK (SynWH8103_02276).
* S-Adenosyl-L-homocysteine => S-Ribosyl-L-homocysteine. S-Adenosyl-L-homocysteine + H2O <=> S-Ribosyl-L-homocysteine + Adenine (R00194, EC 3.2.2.9). Catalysed by adenosylhomocysteine nucleosidase: mtnN (SynWH8103_00189).
* L-Cystathionine => L-Cysteine. L-Cystathionine + H2O <=> L-Cysteine + Ammonia + 2-Oxobutanoate (R01001, EC 4.4.1.1). Catalysed by cystathionine gamma-lyase: metB_CysA (SynWH8103_00773).
* D-Fructose 1,6-bisphosphate <=> D-Glyceraldehyde 3-phosphate. D-Fructose 1,6-bisphosphate <=> Glycerone phosphate + D-Glyceraldehyde 3-phosphate (R01068, EC 4.1.2.13). Catalysed by fructose-bisphosphate aldolase, class II: fbaA (SynWH8103_00902).
* 3-Phospho-D-glycerate <=> 3-Phosphonooxypyruvate. 3-Phospho-D-glycerate + NAD+ <=> 3-Phosphonooxypyruvate + NADH + H+ (R01513, EC 1.1.1.95). Catalysed by D-3-phosphoglycerate dehydrogenase / 2-oxoglutarate reductase: serA (SynWH8103_00615).
* 3-(4-Hydroxyphenyl)pyruvate => L-Tyrosine. L-Tyrosine + 2-Oxoglutarate <=> 3-(4-Hydroxyphenyl)pyruvate + L-Glutamate (R00734, EC 2.6.1.1, 2.6.1.9). Catalysed by aspartate aminotransferase: aspC; histidinol-phosphate aminotransferase: SynWH8103_02660.
* L-Arogenate => L-Phenylalanine. L-Arogenate <=> L-Phenylalanine + H2O + CO2 (R00691, EC 4.2.1.51). Catalysed by prephenate dehydratase: SynWH8103_02460.
* D-Ribose 5-phosphate => 5-Phospho-alpha-D-ribose 1-diphosphate. ATP + D-Ribose 5-phosphate <=> AMP + 5-Phospho-alpha-D-ribose 1-diphosphate (R01049, EC 2.7.6.1). Catalysed by ribose-phosphate pyrophosphokinase: prsA (SynWH8103_01104).
* 3-Methyl-2-oxobutanoic acid => alpha-Isopropylmalate. alpha-Isopropylmalate + CoA <=> Acetyl-CoA + 3-Methyl-2-oxobutanoic acid + H2O (R01213, EC 2.3.3.13). Catalysed by 2-isopropylmalate synthase: leuA (SynWH8103_00831).
* alpha-Isopropylmalate => (2R,3S)-3-Isopropylmalate. (2R,3S)-3-Isopropylmalate <=> alpha-Isopropylmalate (R10170, EC 4.2.1.33). Catalysed by 3-isopropylmalate/(R)-2-methylmalate dehydratase large subunit: leuC; 3-isopropylmalate/(R)-2-methylmalate dehydratase small subunit: SynWH8103_00287.
* (2R,3S)-3-Isopropylmalate => 4-Methyl-2-oxopentanoate. (2R,3S)-3-Isopropylmalate + NAD+ <=> 4-Methyl-2-oxopentanoate + CO2 + NADH + H+ (R10052, EC 1.1.1.85). Catalysed by 3-isopropylmalate dehydrogenase: leuB.
* L-Aspartate <=> Oxaloacetate. L-Aspartate + 2-Oxoglutarate <=> Oxaloacetate + L-Glutamate (R00355, EC 2.6.1.1). Catalysed by aspartate aminotransferase: aspC.
* L-Aspartate => L-Asparagine. ATP + L-Aspartate + L-Glutamine + H2O <=> AMP + Diphosphate + L-Asparagine + L-Glutamate (R00578, EC 6.3.5.4). Catalysed by asparagine synthase (glutamine-hydrolysing): asnB (SynWH8103_02835).
* L-Glutamate => L-Glutamine. ATP + L-Glutamate + Ammonia <=> ADP + Orthophosphate + L-Glutamine (R00253, EC 6.3.1.2). Catalysed by glutamine synthetase: glnA (SynWH8103_01215).
* Glycine <=> L-Serine. 5,10-Methylenetetrahydrofolate + Glycine + H2O <=> Tetrahydrofolate + L-Serine (R00945, EC 2.1.2.1). Catalysed by glycine hydroxymethyltransferase: SynWH8103_00283.
* L-Serine => Pyruvate. L-Serine <=> Pyruvate + Ammonia (R00220, EC 4.3.1.19). Catalysed by threonine dehydratase: ilvA.
* (S)-1-Pyrroline-5-carboxylate => L-Proline. L-Proline + NAD+ <=> (S)-1-Pyrroline-5-carboxylate + NADH + H+ (R01248, EC 1.5.1.2). Catalysed by pyrroline-5-carboxylate reductase: proC.
* O-Phospho-L-serine => L-Cysteine. O-Phospho-L-serine + Hydrogen sulfide <=> L-Cysteine + Orthophosphate (R07274, EC 2.5.1.47). Catalysed by cysteine synthase: cysK.
* L-Histidinol => L-Histidine. L-Histidinol + 2 NAD+ + H2O <=> L-Histidine + 2 NADH + 2 H+ (R01158, EC 1.1.1.23). Catalysed by histidinol dehydrogenase: hisD.
* L-Leucine <=> 4-Methyl-2-oxopentanoate. L-Leucine + 2-Oxoglutarate <=> 4-Methyl-2-oxopentanoate + L-Glutamate (R01090, EC 2.6.1.42). Catalysed by branched-chain amino acid aminotransferase: ilvE.

Modules complete in this genome
* Lysine biosynthesis, DAP aminotransferase pathway, aspartate => lysine (M00527)
* Valine/isoleucine biosynthesis, pyruvate => valine / 2-oxobutanoate => isoleucine (M00019)
* Cysteine biosynthesis, serine => cysteine (M00021)
* Ornithine biosynthesis, glutamate => ornithine (M00028)
* Citrate cycle, first carbon oxidation, oxaloacetate => 2-oxoglutarate (M00010)
* Glycolysis, core module involving three-carbon compounds (M00002)
* PRPP biosynthesis, ribose-5P => PRPP (M00005)
* Pentose phosphate pathway, non-oxidative phase, fructose-6P => ribose-5P (M00007)
* Proline biosynthesis, glutamate => proline (M00015)
* Threonine biosynthesis, aspartate => homoserine => threonine (M00018)
* Isoleucine biosynthesis, threonine => 2-oxobutanoate => isoleucine (M00570)
* Leucine biosynthesis, 2-oxoisovalerate => 2-oxoisocaproate (M00432)
* Arginine biosynthesis, ornithine => arginine (M00844)
